Path2Models BMID000000142838: Butirosin and neomycin biosynthesis
Organism: Neisseria meningitidis serogroup A (strain WUE 2594)
1 reaction and 1 gene.
The model assigns no subsystems; reactions are grouped by the KEGG pathway of their KEGG reaction, so a group may be only a fragment of its pathway. Arrows are two-way because the pipeline did not curate directions.

1. ATP:D-glucose 6-phosphotransferase, EC 2.7.1.1, 2.7.1.2
   H(+) + beta-D-glucose 6-phosphate(2-) + ADP ⇌ ATP + D-glucopyranose  (intracellular)
   Genes: NMAA_1116